One subsystem of AGORA2 Clostridium perfringens B str ATCC 3626, a genome-scale metabolic model of Clostridium perfringens B str ATCC 3626, version 2.01: 40 reactions and 33 genes.

1. R07384
   CMP + 2 proton + Plasmenylethanolamine ⇌ 1-Alkenyl-2-acylglycerol + CDP-ethanolamine(1-)  (cytosol)
   Genes: AC1_RS10755 or mraY [WP_003458662.1]
   MetaNetX MNXR17268

2. Plasmenylethanolamine ethanolamine phosphohydrolase
   Water + Plasmenylethanolamine ⇌ 1-Alkenyl-2-acylglycerol + O-phosphonatoethanaminium(1-)  (cytosol)
   Genes: WP_003458140.1
   MetaNetX MNXR17265

3. CDP-glycerol polyglycerophosphate glycerophosphotransferase
   N-Acetyl-beta-D-mannosaminyl-1,4-N-acetyl-D- glucosaminyldiphosphoundecaprenol + 45 CDPglycerol ⇌ 45 CMP + 45 proton + Prenol-45n teichoic acid  (cytosol)
   MetaNetX MNXR28650

4. D-alanine-polyphosphoribitol ligase
   45 D-alanine + 45 ATP + Prenol-45n teichoic acid → 45 AMP + 45 Water + 45 Diphosphate + Prenol-45n teichoic acid-alanine substituted  (cytosol)
   MetaNetX MNXR28649

5. Teichoic acid D-alanine substituted export
   Peptidoglycan polymer (n-1 subunits) + Prenol-45n teichoic acid-alanine substituted ⇌ glycerol teichoic acid (n=45), linked, D-ala substituted + Undecaprenyl phosphate  (cytosol)
   Genes: unknown gene and AC1_RS15780
   MetaNetX MNXR28654

6. UDP-N-acetylglucosamine:undecaprenylphosphate N-acetylglucosamine -1-phosphate transferase, EC 2.7.8.33
   UDP-N-acetyl-alpha-D-glucosamine(2-) + Undecaprenyl phosphate → UMP + Undecaprenyl diphospho N-acetyl-glucosamine  (cytosol)
   Genes: AC1_RS03405
   MetaNetX MNXR81467

7. Minor teichoic acid synthesis (n=30)
   Water + 30 UDP-N-acetyl-D-galactosamine(2-) + 30 UDPglucose ⇌ minor teichoic acid (acetylgalactosamine glucose phosphate, n=30) + 30 UDP + 30 UMP  (cytosol)
   MetaNetX MNXR84311

8. phospho-N-acetylmuramoyl-pentapeptide-transferase (gamma-glutamate), EC 2.7.8.13
   UDP-N-acetylmuramoyl-L-alanyl-gamma-D-glutamyl-L-lysyl-D-alanyl-D-alanine + Undecaprenyl phosphate → Undecaprenyl-diphospho-N-acetylmuramoyl-L-alanyl-gamma-D-glutamyl-L-lysyl-D-alanyl-D-alanine + UMP  (cytosol)
   Genes: AC1_RS10755 or mraY [WP_003458662.1]
   MetaNetX MNXR55822

9. UDP-N-acetylglucosamine-N-acetylmuramyl-(pentapeptide)pyrophosphoryl-undecaprenol N-acetylglucosamine transferase, EC 2.4.1.227
   Undecaprenyl-diphospho-N-acetylmuramoyl-L-alanyl-gamma-D-glutamyl-L-lysyl-D-alanyl-D-alanine + UDP-N-acetyl-alpha-D-glucosamine(2-) → proton + Undecaprenyl-diphospho-N-acetylmuramoyl-(N-acetylglucosamine)-L-alanyl-gamma-D-glutamyl-L-lysyl-D-alanyl-D-alanine + UDP  (cytosol)
   Genes: AC1_RS00865 or I6G60_RS05020 [WP_003451085.1]
   MetaNetX MNXR55984

10. phospho-N-acetylmuramoyl-pentapeptide-transferase (meso-2,6-diaminopimelate), EC 2.7.8.13
   Undecaprenyl phosphate + UDP-N-acetylmuramoyl-L-alanyl-D-glutamyl-meso-2,6-diaminopimeloyl-D-alanyl-D-alanine → Undecaprenyl-diphospho-N-acetylmuramoyl-L-alanyl-D-glutamyl-meso-2,6-diaminopimeloyl-D-alanyl-D-alanine + UMP  (cytosol)
   Genes: mraY [WP_003458662.1] or AC1_RS10755
   MetaNetX MNXR4101

11. UDP-N-acetylglucosamine-N-acetylmuramyl-(pentapeptide)pyrophosphoryl-undecaprenol N-acetylglucosamine transferase, EC 2.4.1.227
   UDP-N-acetyl-alpha-D-glucosamine(2-) + Undecaprenyl-diphospho-N-acetylmuramoyl-L-alanyl-D-glutamyl-meso-2,6-diaminopimeloyl-D-alanyl-D-alanine → proton + Undecaprenyl-diphospho-N-acetylmuramoyl-(N-acetylglucosamine)-L-ala-D-glu-meso-2,6-diaminopimeloyl-D-ala-D-ala + UDP  (cytosol)
   Genes: AC1_RS00865 or I6G60_RS05020 [WP_003451085.1]
   MetaNetX MNXR55985

12. Peptidoglycan subunit synthesis
   Peptidoglycan polymer (n-1 subunits) + proton + Undecaprenyl-diphospho-N-acetylmuramoyl-(N-acetylglucosamine)-L-ala-D-glu-meso-2,6-diaminopimeloyl-D-ala-D-ala → Peptidoglycan polymer (n subunits) + Carbon dioxide + Undecaprenyl diphosphate  (cytosol)
   Genes: AC1_RS00365
   MetaNetX MNXR67415

13. undecaprenyl-diphosphatase, EC 3.6.1.27
   Water + Undecaprenyl diphosphate → proton + hydrogenphosphate + Undecaprenyl phosphate  (cytosol)
   Genes: AC1_RS05310 or WP_003456601.1
   MetaNetX MNXR55989

14. Teichoic acid glucose substituted export
   Peptidoglycan polymer (n-1 subunits) + Prenol-45n teichoic acid-glucose substituted ⇌ glycerol teichoic acid (n=45), linked, glucose substituted + Undecaprenyl phosphate  (cytosol)
   Genes: unknown gene and AC1_RS15780
   MetaNetX MNXR28653

15. Teichoic acid unsubstituted export
   Peptidoglycan polymer (n-1 subunits) + Prenol-45n teichoic acid ⇌ glycerol teichoic acid (n=45), linked, unsubstituted + Undecaprenyl phosphate  (cytosol)
   Genes: AC1_RS15780 and unknown gene
   MetaNetX MNXR28652

16. Polyglycerol-phosphate alpha-glucosyltransferase
   Prenol-45n teichoic acid + 45 UDPglucose ⇌ 45 proton + Prenol-45n teichoic acid-glucose substituted + 45 UDP  (cytosol)
   MetaNetX MNXR80491

17. Ethanolamine ammonia-lyase, EC 4.3.1.7
   Ethanolamine → Acetaldehyde + Ammonium  (cytosol)
   Genes: AC1_RS02630 or (eutC [WP_003454028.1] or AC1_RS02625) or (WP_003459773.1 or AC1_RS13875)
   Rhea 15316; KEGG R00749; MetaNetX MNXR97968

18. Ethanolamine phosphorylase, EC 4.99.1.-
   Ethanolamine + hydrogenphosphate → (2-Aminoethyl)phosphonate + Hydrogen peroxide  (cytosol)
   Genes: AC1_RS06910 or AC1_RS05090
   MetaNetX MNXR15609

19. glucosamine-1-phosphate N-acetyltransferase, EC 2.3.1.157
   Acetyl-CoA + D-Glucosamine 1-phosphate → N-Acetyl-D-glucosamine 1-phosphate + Coenzyme A + proton  (cytosol)
   Genes: AC1_RS05460 and AC1_RS05460
   MetaNetX MNXR2417

20. Hexadecanoyl(palmitoyl)-glycerol-3-phosphate O-acyltransferase
   Glycerol 3-phosphate + fa6coa,Iso-C16:0 CoA Isohexadecanoyl-CoA ⇌ 1-hexadecanoyl-sn-glycerol 3-phosphate + Coenzyme A  (cytosol)
   Genes: unknown gene and AC1_RS10150
   MetaNetX MNXR80496

21. phosphoglucosamine mutase, EC 5.4.2.10
   D-Glucosamine 1-phosphate ⇌ D-Glucosamine 6-phosphate  (cytosol)
   Genes: AC1_RS08660 or WP_003457908.1
   MetaNetX MNXR4183

22. Stearoyl-glycerol-3-phosphate O-acyltransferase
   Glycerol 3-phosphate + Stearoyl-CoA (n-C18:0CoA) → 1-octadecanoyl-sn-glycerol 3-phosphate + Coenzyme A  (cytosol)
   Genes: AC1_RS10150 and unknown gene
   MetaNetX MNXR92341

23. Tetradecanoyl-CoA(myristoyl)-glycerol-3-phosphate O-acyltransferase
   Glycerol 3-phosphate + Tetradecanoyl-CoA (n-C14:0CoA) ⇌ 1-tetradecanoyl-sn-glycerol 3-phosphate + Coenzyme A  (cytosol)
   Genes: AC1_RS10150 and unknown gene
   MetaNetX MNXR28660

24. DTDP-4-Dehydrorhamnose 3, 5-Epimerase, EC 5.1.3.13
   dTDP-4-dehydro-6-deoxy-alpha-D-glucose(2-) → dTDP-4-dehydro-6-deoxy-L-mannose(2-)  (cytosol)
   Genes: AC1_RS16235 or rfbC [WP_003460494.1]
   MetaNetX MNXR74752

25. myristoyl-lipoteichoic acid synthesis (n=24), linked, N-acetylglucosamine substituted, EC 2.7.8.-
   Myristoyllipoteichoic acid (n=24), linked, unsubstituted + 24 UDP-N-acetyl-alpha-D-glucosamine(2-) ⇌ 24 proton + Myristoyllipoteichoic acid (n=24), linked, N-acetyl-D-glucosamine + 24 UDP  (cytosol)
   Genes: AC1_RS03405
   MetaNetX MNXR67455

26. palmitoyl-lipoteichoic acid synthesis (n=24), linked, N-acetylglucosamine substituted, EC 2.7.8.-
   Palmitoyllipoteichoic acid (n=24), linked, unsubstituted + 24 UDP-N-acetyl-alpha-D-glucosamine(2-) ⇌ 24 proton + Palmitoyllipoteichoic acid (n=24), linked, N-acetyl-D-glucosamine + 24 UDP  (cytosol)
   Genes: AC1_RS03405
   MetaNetX MNXR67454

27. stearoyl-lipoteichoic acid synthesis (n=24), linked, N-acetylglucosamine substituted, EC 2.7.8.-
   Stearoyllipoteichoic acid (n=24), linked, unsubstituted + 24 UDP-N-acetyl-alpha-D-glucosamine(2-) ⇌ 24 proton + Stearoyllipoteichoic acid (n=24), linked, N-acetyl-D-glucosamine + 24 UDP  (cytosol)
   Genes: AC1_RS03405
   MetaNetX MNXR67456

28. anteisopentadecanoyl-lipoteichoic acid synthesis (n=24), linked, N-acetylglucosamine substituted, EC 2.7.8.-
   Anteisopentadecanoyllipoteichoic acid (n=24), linked, unsubstituted + 24 UDP-N-acetyl-alpha-D-glucosamine(2-) ⇌ Anteisopentadecanoyllipoteichoic acid (n=24), linked, N-acetyl-D-glucosamine + 24 proton + 24 UDP  (cytosol)
   Genes: AC1_RS03405
   MetaNetX MNXR67461

29. anteisoheptadecanoyl-lipoteichoic acid synthesis (n=24), linked, N-acetylglucosamine substituted, EC 2.7.8.-
   Anteisoheptadecanoyllipoteichoic acid (n=24), linked, unsubstituted + 24 UDP-N-acetyl-alpha-D-glucosamine(2-) ⇌ Anteisoheptadecanoyllipoteichoic acid (n=24), linked, N-acetyl-D-glucosamine + 24 proton + 24 UDP  (cytosol)
   Genes: AC1_RS03405
   MetaNetX MNXR67458

30. isotetradecanoyl-lipoteichoic acid synthesis (n=24), linked, N-acetylglucosamine substituted, EC 2.7.8.-
   Isotetradecanoyllipoteichoic acid (n=24), linked, unsubstituted + 24 UDP-N-acetyl-alpha-D-glucosamine(2-) ⇌ 24 proton + Isotetradecanoyllipoteichoic acid (n=24), linked, N-acetyl-D-glucosamine + 24 UDP  (cytosol)
   Genes: AC1_RS03405
   MetaNetX MNXR67459

31. isopentadecanoyl-lipoteichoic acid synthesis (n=24), linked, N-acetylglucosamine substituted, EC 2.7.8.-
   Isopentadecanoyllipoteichoic acid (n=24), linked, unsubstituted + 24 UDP-N-acetyl-alpha-D-glucosamine(2-) ⇌ 24 proton + Isopentadecanoyllipoteichoic acid (n=24), linked, N-acetyl-D-glucosamine + 24 UDP  (cytosol)
   Genes: AC1_RS03405
   MetaNetX MNXR67460

32. isohexadecanoyl-lipoteichoic acid synthesis (n=24), linked, N-acetylglucosamine substituted, EC 2.7.8.-
   Isohexadecanoyllipoteichoic acid (n=24), linked, unsubstituted + 24 UDP-N-acetyl-alpha-D-glucosamine(2-) ⇌ 24 proton + Isohexadecanoyllipoteichoic acid (n=24), linked, N-acetyl-D-glucosamine + 24 UDP  (cytosol)
   Genes: AC1_RS03405
   MetaNetX MNXR67462

33. isoheptadecanoyl-lipoteichoic acid synthesis (n=24), linked, N-acetylglucosamine substituted, EC 2.7.8.-
   Isoheptadecanoyllipoteichoic acid (n=24), linked, unsubstituted + 24 UDP-N-acetyl-alpha-D-glucosamine(2-) ⇌ 24 proton + Isoheptadecanoyllipoteichoic acid (n=24), linked, N-acetyl-D-glucosamine + 24 UDP  (cytosol)
   Genes: AC1_RS03405
   MetaNetX MNXR67457

34. UDP-N-acetylenolpyruvoylglucosamine reductase, EC 1.1.1.158
   proton + Nicotinamide adenine dinucleotide phosphate - reduced + UDP-N-acetyl-3-O-(1-carboxyvinyl)-D-glucosamine → Nicotinamide adenine dinucleotide phosphate + UDP-N-acetylmuramate  (cytosol)
   Genes: AC1_RS09150 or murB [WP_003457971.1]
   MetaNetX MNXR55988

35. UDP-N-acetylmuramoyl-L-alanine synthetase, EC 6.3.2.8
   L-alanine + ATP + UDP-N-acetylmuramate → ADP + proton + hydrogenphosphate + UDP-N-acetylmuramoyl-L-alanine  (cytosol)
   Genes: AC1_RS05475
   MetaNetX MNXR55986

36. UDP-N-acetylmuramoyl-L-alanyl-D-glutamate synthetase, EC 6.3.2.9
   ATP + D-Glutamate + UDP-N-acetylmuramoyl-L-alanine → ADP + proton + hydrogenphosphate + UDP-N-acetylmuramoyl-L-alanyl-D-glutamate  (cytosol)
   Genes: WP_003459349.1 or AC1_RS12750
   MetaNetX MNXR5205

37. UDP-N-acetylmuramoyl-L-alanyl-D-glutamate:L-lysine ligase
   ATP + L-lysine + UDP-N-acetylmuramoyl-L-alanyl-D-glutamate ⇌ ADP + proton + hydrogenphosphate + UDP-N-acetylmuramoyl-L-alanyl-alpha-D-glutamyl-L-lysine  (cytosol)
   Genes: AC1_RS08680 or WP_003457887.1

38. UDP-N-acetylmuramoyl-L-alanyl-D-glutamyl-meso-2,6-diaminopimelate synthetase, EC 6.3.2.13
   meso-2,6-Diaminoheptanedioate + ATP + UDP-N-acetylmuramoyl-L-alanyl-D-glutamate → ADP + proton + hydrogenphosphate + UDP-N-acetylmuramoyl-L-alanyl-D-gamma-glutamyl-meso-2,6-diaminopimelate  (cytosol)
   Genes: AC1_RS10745
   MetaNetX MNXR5186

39. UDP-N-acetylmuramoyl-L-alanyl-D-glutamyl-meso-2,6-diaminopimeloyl-D-alanyl-D-alanine synthetase, EC 6.3.2.15
   D-Alanyl-D-alanine + ATP + UDP-N-acetylmuramoyl-L-alanyl-D-gamma-glutamyl-meso-2,6-diaminopimelate → ADP + proton + hydrogenphosphate + UDP-N-acetylmuramoyl-L-alanyl-D-glutamyl-meso-2,6-diaminopimeloyl-D-alanyl-D-alanine  (cytosol)
   MetaNetX MNXR5251

40. Undecaprenyl diphosphate synthase, EC 2.5.1.31
   Farnesyl diphosphate + 8 Isopentenyl diphosphate → 8 Diphosphate + Undecaprenyl diphosphate  (cytosol)
   Genes: AC1_RS03785 or AC1_RS13735
   MetaNetX MNXR55990

Subsystem: Cell wall biosynthesis